coumarin biosynthesis (via 2-coumarate) in an organism or community that the file does not name
Subsystem of metacyc_16_0_correct_with_REVERSE (sthiele/pyasp), a genome-scale metabolic model of an organism or community that the file does not name. It holds 4 reactions.
The model file names no subsystems; reactions are grouped by the subsystem or pathway that their identifiers have in BiGG, VMH, KEGG or MetaCyc, so a group may be only a fragment of its pathway.

1. trans-Cinnamate,NADPH:oxygen oxidoreductase (2-hydroxylating) (TRANS-CINNAMATE-2-MONOOXYGENASE-RXN)
   H+: H + trans-cinnamate: C9H7O2 + oxygen: O2 + NADPH: C21H26N7O17P3 => H2O: H2O + NADP+: C21H25N7O17P3 + 2-coumarate: C9H7O3  (CCO-CYTOSOL)

2. beta-D-Glucosyl-2-coumarinate glucohydrolase (RXN-8036)
   cis-coumarinic acid-beta-D-glucoside: C15H17O8 + H2O: H2O => coumarinate: C9H7O3 + beta-D-glucose: C6H12O6  (CCO-CYTOSOL)

3. rxn03403 (RXN-8037)
   H+: H + coumarinate: C9H7O3 => coumarin: C9H6O2 + H2O: H2O  (CCO-CYTOSOL)

4. rxn03203 (RXN-8035)
   trans-beta-D-Glucosyl-2-hydroxycinnamate: C15H17O8 => cis-coumarinic acid-beta-D-glucoside: C15H17O8  (CCO-CYTOSOL)